Path2Models BMID000000140839: Ascorbate and aldarate metabolism
Organism: Shewanella piezotolerans (strain WP3 / JCM 13877)
2 reactions and 1 gene.
The model assigns no subsystems; reactions are grouped by the KEGG pathway of their KEGG reaction, so a group may be only a fragment of its pathway. Arrows are two-way because the pipeline did not curate directions.

- H2O + NADP(+) + 2,5-dioxopentanoate <-> 2 H(+) + 2-oxoglutarate + NADPH in the intracellular. 2,5-dioxopentanoate:NADP+ 5-oxidoreductase (EC 1.2.1.-, 1.2.1.26, 1.2.1.3), encoded by swp_0216. KEGG R00264.
- 3 H(+) + NADH(2-) + D-glucarate <-> D-glucurono-6,3-lactone + 2 H2O + NAD(+) in the intracellular. D-Glucuronolactone:NAD+ oxidoreductase (EC 1.2.1.3), encoded by swp_0216. KEGG R02957.